One subsystem of EMBL GEMs Gordonibacter massiliensis Marseille P2775, a genome-scale metabolic model of Gordonibacter massiliensis Marseille P2775: 9 reactions and 10 genes.
The model file names no subsystems; reactions are grouped by the subsystem or pathway that their identifiers have in BiGG, VMH, KEGG or MetaCyc, so a group may be only a fragment of its pathway.

1. Alanyl aminopeptidase (cys-gly), EC 3.4.13.18
   Cys-Gly + H2O → L-Cysteine + Glycine  (cytosol)
   Genes: WP_080142855.1

2. Cysteine desulfurase
   L-Cysteine → L-Alanine + Sulfur  (cytosol)
   Genes: WP_080142855.1

3. Cysteine transaminase, EC 2.6.1.3
   2-Oxoglutarate + L-Cysteine ⇌ L-Glutamate + Mercaptopyruvate  (cytosol)
   Genes: WP_080143071.1

4. Sulfate adenyltransferase, EC 2.7.7.4
   ATP + GTP + H2O + Sulfate → Adenosine 5'-phosphosulfate + GDP + Phosphate + Diphosphate  (cytosol)
   Genes: WP_080142526.1

5. Adenylyl-sulfate kinase, EC 2.7.1.25
   Adenosine 5'-phosphosulfate + ATP → ADP + H+ + 3'-Phosphoadenylyl sulfate  (cytosol)
   Genes: WP_080144602.1

6. Phosphoadenylyl-sulfate reductase (thioredoxin), EC 1.8.4.8
   3'-Phosphoadenylyl sulfate + Reduced thioredoxin → 2 H+ + Adenosine 3',5'-bisphosphate + Sulfite + Oxidized thioredoxin  (cytosol)
   Genes: WP_080142626.1 or WP_080143331.1

7. 3',5'-bisphosphate nucleotidase, EC 3.1.3.7
   H2O + Adenosine 3',5'-bisphosphate → AMP + Phosphate  (cytosol)

8. Serine O-acetyltransferase, EC 2.3.1.30
   Acetyl-CoA + L-Serine ⇌ O-Acetyl-L-serine + Coenzyme A  (cytosol)
   Genes: WP_080143509.1 or WP_080143585.1 or WP_080143679.1

9. Cysteine synthase, EC 2.5.1.65
   O-Acetyl-L-serine + Hydrogen sulfide → Acetate + L-Cysteine + H+  (cytosol)
   Genes: WP_080143859.1

Subsystem: Cysteine Metabolism